Purine synthesis in Escherichia coli P0299917 9
Subsystem of AGORA2 Escherichia coli P0299917 9, a genome-scale metabolic model of Escherichia coli P0299917 9, version 2.01. It holds 13 reactions and 12 genes.

- N6-(1,2-Dicarboxyethyl)-AMP <=> AMP + Fumarate in the cytosol. adenylsuccinate lyase (EC 4.3.2.2), encoded by ECP02999179_RS09755.
- (S)-2-[5-Amino-1-(5-phospho-D-ribosyl)imidazole-4-carboxamido]succinate <=> 5-Amino-1-(5-Phospho-D-ribosyl)imidazole-4-carboxamide + Fumarate in the cytosol. adenylosuccinate lyase (EC 4.3.2.2), encoded by ECP02999179_RS09755.
- 10-Formyltetrahydrofolate + 5-Amino-1-(5-Phospho-D-ribosyl)imidazole-4-carboxamide <=> 5-Formamido-1-(5-phospho-D-ribosyl)imidazole-4-carboxamide + 5,6,7,8-Tetrahydrofolate in the cytosol. Phosphoribosylaminoimidazolecarboxamide Formyltransferase (EC 2.1.2.3), encoded by 1116055.3.4990_12.peg.
- H2O + IMP <=> 5-Formamido-1-(5-phospho-D-ribosyl)imidazole-4-carboxamide in the cytosol. IMP Cyclohydrolase (EC 2.1.2.3, 3.5.4.10), encoded by 1116055.3.4990_12.peg.
- L-glutamine + H2O + 5-Phospho-alpha-D-ribose 1-diphosphate => L-glutamate + Diphosphate + 5-Phospho-beta-D-ribosylamine in the cytosol. Glutamine Phosphoribosyldiphosphate Amidotransferase (EC 2.4.2.14), encoded by 1116055.3.3118.peg.
- ATP + Glycine + 5-Phospho-beta-D-ribosylamine => ADP + N1-(5-Phospho-D-ribosyl)glycinamide + H+ + phosphate in the cytosol. phosphoribosylglycinamide synthetase (EC 6.3.4.13), encoded by 1116055.3.4989.peg.
- 10-Formyltetrahydrofolate + N1-(5-Phospho-D-ribosyl)glycinamide => N2-Formyl-N1-(5-phospho-D-ribosyl)glycinamide + H+ + 5,6,7,8-Tetrahydrofolate in the cytosol. phosphoribosylglycinamide formyltransferase, irreversible (EC 2.1.2.2), encoded by 1116055.3.2647_4.peg or 1116055.3.3292_3.peg.
- ATP + N2-Formyl-N1-(5-phospho-D-ribosyl)glycinamide + L-glutamine + H2O => ADP + 2-(Formamido)-N1-(5-phospho-D-ribosyl)acetamidine + L-glutamate + H+ + phosphate in the cytosol. Phosphoribosylformylglycinamidine Synthase (EC 6.3.5.3), encoded by 1116055.3.3353_5_6.peg or 1116055.3.3353_5_6.peg.
- ATP + 2-(Formamido)-N1-(5-phospho-D-ribosyl)acetamidine => ADP + 5-amino-1-(5-phospho-D-ribosyl)imidazole + 2 H+ + phosphate in the cytosol. phosphoribosylaminoimidazole synthase (EC 6.3.3.1), encoded by 1116055.3.3291_8.peg.
- 5-amino-1-(5-phospho-D-ribosyl)imidazole + ATP + Bicarbonate => 5-amino-1-(5-phospho-D-ribosyl)imidazole-4-carboxylate + ADP + H+ + phosphate in the cytosol. Phosphoribosylaminoimidazole carboxylase (EC 4.1.1.21), encoded by 1116055.3.1049_9.peg.
- 5-amino-1-(5-phospho-D-ribosyl)imidazole-4-carboxylate + L-aspartate + ATP => (S)-2-[5-Amino-1-(5-phospho-D-ribosyl)imidazole-4-carboxamido]succinate + ADP + H+ + phosphate in the cytosol. phosphoribosylaminoimidazolesuccinocarboxamide synthase (EC 6.3.2.6), encoded by 1116055.3.3264_10.peg.
- ATP + Formate + N1-(5-Phospho-D-ribosyl)glycinamide => ADP + N2-Formyl-N1-(5-phospho-D-ribosyl)glycinamide + H+ + phosphate in the cytosol. GAR transformylase-T (EC 2.1.2.-), encoded by ECP02999179_RS13535.
- ATP + Inosine => ADP + H+ + IMP in the cytosol. Insosine Kinase (EC 2.7.1.73), encoded by ECP02999179_RS05230.